One subsystem of Bl_obeum_A2162 (cumbof/muODE), a genome-scale metabolic model of an organism or community that the file does not name: 7 reactions and 1 gene.

1. Ethanol:NADP+ oxidoreductase, EC 1.1.1.2
   NADP + Ethanol <-> H+ + NADPH + Acetaldehyde  (cytosol)
   Genes: NZ_DS483515_1_2
   KEGG R00746; MetaNetX MNXR95726

2. Glycerol:NADP+ oxidoreductase, EC 1.1.1.21
   NADP + Glycerol <-> H+ + NADPH + D-Glyceraldehyde  (cytosol)
   Genes: NZ_DS483515_1_2
   KEGG R01041; MetaNetX MNXR95711

3. (R)-Mevalonate:NADP+ oxidoreductase, EC 1.1.1.2
   NADPH + Mevaldate -> NADP + Mevalonic acid  (cytosol)
   Genes: NZ_DS483515_1_2
   KEGG R02247; MetaNetX MNXR107404

4. indole-3-ethanol:NADP+ oxidoreductase, EC 1.1.1.2
   NADP + Tryptophol <-> H+ + NADPH + Indoleacetaldehyde  (cytosol)
   Genes: NZ_DS483515_1_2
   KEGG R02680; MetaNetX MNXR107662

5. rxn02527, EC 1.1.1.-
   H+ + NADH + Butanal <-> NAD + n-Butanol  (cytosol)
   Genes: NZ_DS483515_1_2
   KEGG R03544; MetaNetX MNXR95728

6. rxn02528, EC 1.1.1.2
   H+ + NADPH + Butanal <-> NADP + n-Butanol  (cytosol)
   Genes: NZ_DS483515_1_2
   KEGG R03545; MetaNetX MNXR95729

7. 6-Hydroxyhexanoate:NADP+ oxidoreductase, EC 1.1.1.2
   NADP + 6-Hydroxyhexanoate <-> H+ + NADPH + 6-Oxohexanoate  (cytosol)
   Genes: NZ_DS483515_1_2
   KEGG R05231; MetaNetX MNXR109407

Subsystem: pyruvate fermentation to butanol I